One subsystem of AGORA2 Escherichia coli p0305293 14, a genome-scale metabolic model of Escherichia coli p0305293 14, version 2.01: 28 reactions and 19 genes.

reaction | equation | compartment | EC | gene rule | PMID
oxidoreductase | 2-Octaprenyl-3-methyl-6-methoxy-1,4-benzoquinone + Nicotinamide adenine dinucleotide phosphate - reduced + O2 -> Water + Nicotinamide adenine dinucleotide phosphate + 2-Octaprenyl-3-methyl-5-hydroxy-6-methoxy-1,4-benzoquinone | cytosol | 1.14.13.- | 1125646.3.1011_16.peg or 1125646.3.313_16.peg | -
3-demethylubiquinone-9 3-o-methyltransferase | S-Adenosyl-L-methionine + 2-Octaprenyl-3-methyl-5-hydroxy-6-methoxy-1,4-benzoquinone <-> S-Adenosyl-L-homocysteine + Ubiquinone-8 | cytosol | 2.1.1.64 | 1125646.3.2880_11.peg or 1125646.3.2880_11.peg | -
S-adenosylmethione,2-demthylmenaquinone methyltransferase (menaquinone 7) | S-Adenosyl-L-homocysteine + Menaquinol 7 + Nicotinamide adenine dinucleotide phosphate -> 2-Demethylmenaquinone 7 + S-Adenosyl-L-methionine + Nicotinamide adenine dinucleotide phosphate - reduced | cytosol | - | - | -
1,4-dihydroxy-2-naphthoate polyprenyltransferase | 2-Demethylmenaquinone 7 + Carbon dioxide + Nicotinamide adenine dinucleotide - reduced + Diphosphate -> 1,4-Dihydroxy-2-naphthoate + all-trans-Heptaprenyl diphosphate + Nicotinamide adenine dinucleotide | cytosol | 2.5.1.74 | - | -
1,4-dihydroxy-2-naphthoate octaprenyltransferase | 1,4-Dihydroxy-2-naphthoate + all-trans-Octaprenyl diphosphate -> 2-Demethylmenaquinone 8 + Carbon dioxide + proton + Diphosphate | cytosol | - | 1125646.3.4620.peg | -
S-adenosylmethione:2-demthylmenaquinone methyltransferase (menaquinone 8) | 2-Demethylmenaquinone 8 + S-Adenosyl-L-methionine <-> S-Adenosyl-L-homocysteine + proton + Menaquinone 8 | cytosol | - | 1125646.3.4585.peg | -
1,4-dihydroxy-2-naphthoate octaprenyltransferase | 1,4-Dihydroxy-2-naphthoate + proton + all-trans-Octaprenyl diphosphate -> 2-Demethylmenaquinol 8 + Carbon dioxide + Diphosphate | cytosol | 2.5.1.74 | - | -
S-adenosylmethione:2-demthylmenaquinole methyltransferase (menaquinone 8) | 2-Demethylmenaquinol 8 + S-Adenosyl-L-methionine -> S-Adenosyl-L-homocysteine + proton + Menaquinol 8 | cytosol | 2.1.1.163 | - | -
3-Dimethylubiquinonol 3-methyltransferase | 2-Octaprenyl-3-methyl-5-hydroxy-6-methoxy-1,4-benzoquinol + S-Adenosyl-L-methionine -> S-Adenosyl-L-homocysteine + proton + Ubiquinol-8 | cytosol | 2.1.1.64 | - | -
2-octaprenyl-6-hydroxyphenol methylase | 2-Octaprenyl-6-hydroxyphenol + S-Adenosyl-L-methionine -> 2-Octaprenyl-6-methoxyphenol + S-Adenosyl-L-homocysteine + proton | cytosol | 2.1.1.222, 2.1.1.64 | 1125646.3.2880_11.peg or 1125646.3.2880_11.peg | -
2-octaprenyl-6-methoxyphenol hydroxylase | 2-Octaprenyl-6-methoxyphenol + O2 -> 2-Octaprenyl-6-methoxy-1,4-benzoquinone + Water | cytosol | 1.14.13.- | 1125646.3.3576.peg | -
2-octaprenyl-6-methoxyphenol hydroxylase (anaerobic) | 2-Octaprenyl-6-methoxyphenol + 2 ATP + 3 Water + Nicotinamide adenine dinucleotide -> 2-Octaprenyl-6-methoxy-1,4-benzoquinol + 2 ADP + 3 proton + Nicotinamide adenine dinucleotide - reduced + 2 hydrogenphosphate | cytosol | 1.14.13.- | - | -
2-Octaprenyl-6-methoxy-benzoquinol methylase | 2-Octaprenyl-6-methoxy-1,4-benzoquinol + S-Adenosyl-L-methionine -> 2-Octaprenyl-3-methyl-6-methoxy- 1,4-benzoquinol + S-Adenosyl-L-homocysteine + proton | cytosol | 2.1.1.201 | - | -
2-Octaprenyl-3-methyl-6-methoxy-1,4-benzoquinol hydroxylase (anaerobic) | 2-Octaprenyl-3-methyl-6-methoxy- 1,4-benzoquinol + 2 ATP + 3 Water + Nicotinamide adenine dinucleotide -> 2-Octaprenyl-3-methyl-5-hydroxy-6-methoxy-1,4-benzoquinol + 2 ADP + 3 proton + Nicotinamide adenine dinucleotide - reduced + 2 hydrogenphosphate | cytosol | 1.14.13.- | - | -
Chorismate pyruvate lyase | chorismate -> 4-hydroxybenzoate + Pyruvate | cytosol | 4.1.3.40 | 1125646.3.4730_1.peg | -
Hydroxybenzoate octaprenyltransferase | 4-hydroxybenzoate + all-trans-Octaprenyl diphosphate -> 3-Octaprenyl-4-hydroxybenzoate + Diphosphate | cytosol | 2.5.1.39 | 1125646.3.4731_4.peg | -
Octaprenyl-hydroxybenzoate decarboxylase | 3-Octaprenyl-4-hydroxybenzoate + proton -> 2-Octaprenylphenol + Carbon dioxide | cytosol | 4.1.1.- | 1125646.3.4593_6.peg | -
R04987 | 2-Octaprenylphenol + proton + Nicotinamide adenine dinucleotide phosphate - reduced + O2 -> 2-Octaprenyl-6-hydroxyphenol + Water + Nicotinamide adenine dinucleotide phosphate | cytosol | 1.14.13.- | 1125646.3.3575.peg | -
2-Octaprenylphenol hydroxylase (anaerobic) | 2-Octaprenylphenol + 2 ATP + 3 Water + Nicotinamide adenine dinucleotide -> 2-Octaprenyl-6-hydroxyphenol + 2 ADP + 3 proton + Nicotinamide adenine dinucleotide - reduced + 2 hydrogenphosphate | cytosol | - | - | -
2 succinyl 6 hydroxy 2 4 cyclohexadiene 1 carboxylate synthase | 2-Oxoglutarate + proton + Isochorismate <-> 2-Succinyl-6-hydroxy-2,4-cyclohexadiene-1-carboxylate + Carbon dioxide + Pyruvate | cytosol | 4.2.99.20, 2.2.1.9 | - | -
O-succinylbenzoate-CoA synthase | 2-Succinyl-6-hydroxy-2,4-cyclohexadiene-1-carboxylate -> Water + o-Succinylbenzoate | cytosol | 4.2.1.- | 1125646.3.2909.peg | -
o-succinylbenzoate-CoA ligase | ATP + Coenzyme A + o-Succinylbenzoate -> AMP + Diphosphate + O-Succinylbenzoyl-CoA | cytosol | 6.2.1.26 | 1125646.3.2908.peg | -
1,4-dihydroxy-2-naphthoyl-CoA synthase | proton + O-Succinylbenzoyl-CoA -> 1,4-Dihydroxy-2-naphthoyl-CoA + Water | cytosol | - | ECP030529314_RS14885 | -
1,4-dihydroxy-2-naphthoyl-CoA hydrolase | 1,4-Dihydroxy-2-naphthoyl-CoA + Water -> Coenzyme A + 1,4-Dihydroxy-2-naphthoate + proton | cytosol | - | 1125646.3.2199.peg | -
naphthoate synthase | O-Succinylbenzoyl-CoA -> Coenzyme A + 1,4-Dihydroxy-2-naphthoate | cytosol | 4.1.3.36 | 1125646.3.2910.peg | -
isochorismate synthase | chorismate <-> Isochorismate | cytosol | 5.4.99.6 | 1125646.3.2914.peg | -
2-succinyl-5-enolpyruvyl-6-hydroxy-3-cyclohexene-1-carboxylic-acid synthase | 2-Oxoglutarate + proton + Isochorismate -> 2-Succinyl-5-enolpyruvyl-6-hydroxy-3-cyclohexene-1-carboxylate + Carbon dioxide | cytosol | 2.2.1.9 | 1125646.3.2912.peg or 1125646.3.2913.peg | -
2-succinyl-6-hydroxy-2,4-cyclohexadiene-1-carboxylate synthase | 2-Succinyl-5-enolpyruvyl-6-hydroxy-3-cyclohexene-1-carboxylate -> 2-Succinyl-6-hydroxy-2,4-cyclohexadiene-1-carboxylate + Pyruvate | cytosol | 4.2.99.20 | 1125646.3.2911.peg | -

Subsystem: Ubiquinone and other terpenoid-quinone biosynthesis